BIFIDOSHUNT2 in Brevundimonas naejangsanensis
Subsystem of Brevundimonas-naejangsanensis (paromita98/RECONSTRUCTION-OF-GENOME-SCALE-METABOLIC-MODEL), a genome-scale metabolic model of Brevundimonas naejangsanensis. It holds 37 reactions and 12 genes.

- D-Glucose + ATP => H+ + ADP + D-glucose-6-phosphate in the cytosol. ATP:D-glucose 6-phosphotransferase (EC 2.7.1.1, 2.7.1.2), encoded by NZ_CP032707_1_1500197_1499268.
- D-glucose-6-phosphate <=> D-fructose-6-phosphate in the cytosol. D-glucose-6-phosphate aldose-ketose-isomerase (EC 5.3.1.9), encoded by NZ_CP032707_1_1028487_1030004.
- D-fructose-6-phosphate + Glyceraldehyde3-phosphate <=> D-Xylulose5-phosphate + D-Erythrose4-phosphate in the cytosol. D-Fructose 6-phosphate:D-glyceraldehyde-3-phosphate glycolaldehyde transferase (EC 2.2.1.1), encoded by NZ_CP032707_1_1823219_1821258.
- D-Ribulose5-phosphate <=> D-Xylulose5-phosphate in the cytosol. D-Ribulose-5-phosphate 3-epimerase (EC 5.1.3.1), encoded by NZ_CP032707_1_1003062_1003658.
- Phosphate + D-Xylulose5-phosphate => H2O + Acetylphosphate + Glyceraldehyde3-phosphate in the cytosol. D-Xylulose 5-phosphate D-glyceraldehyde-3-phosphate-lyase (adding phosphate; acetyl-phosphate-forming) (EC 4.1.2.9), no gene assigned.
- Phosphate + NAD + Glyceraldehyde3-phosphate <=> H+ + NADH + 1,3-Bisphospho-D-glycerate in the cytosol. D-Glyceraldehyde-3-phosphate:NAD+ oxidoreductase(phosphorylating) (EC 1.2.1.12), encoded by NZ_CP032707_1_1816920_1815919.
- ATP + 3-Phosphoglycerate <=> ADP + 1,3-Bisphospho-D-glycerate in the cytosol. ATP:3-phospho-D-glycerate 1-phosphotransferase (EC 2.7.2.3), encoded by NZ_CP032707_1_1815306_1814122.
- Glyceraldehyde3-phosphate + Sedoheptulose7-phosphate <=> ribose-5-phosphate + D-Xylulose5-phosphate in the cytosol. Sedoheptulose-7-phosphate:D-glyceraldehyde-3-phosphate glycolaldehyde transferase (EC 2.2.1.1), encoded by NZ_CP032707_1_1823219_1821258.
- ribose-5-phosphate <=> D-Ribulose5-phosphate in the cytosol. D-ribose-5-phosphate aldose-ketose-isomerase (EC 5.3.1.6), encoded by NZ_CP032707_1_2812701_2812024.
- alpha-D-Ribose 5-phosphate <=> D-Ribulose5-phosphate in the cytosol. D-ribose-5-phosphate aldose-ketose-isomerase (EC 5.3.1.6), encoded by NZ_CP032707_1_2812701_2812024.
- ribose-5-phosphate + Aminofructose 6-phosphate <=> Sedoheptulose7-phosphate + Iminoerythrose 4-phosphate in the cytosol. sedoheptulose-7-phosphate:D-glyceraldehyde-3-phosphate glycolaldehydetransferase (EC 2.2.1.1), encoded by NZ_CP032707_1_1823219_1821258.
- Glyceraldehyde3-phosphate + Sedoheptulose7-phosphate <=> D-fructose-6-phosphate + D-Erythrose4-phosphate in the cytosol. sedoheptulose-7-phosphate:D-glyceraldehyde-3-phosphate glyceronetransferase (EC 2.2.1.2), encoded by NZ_CP032707_1_826373_827023.
- beta-D-Glucose 6-phosphate <=> D-fructose-6-phosphate in the cytosol. beta-D-Glucose 6-phosphate ketol-isomerase (EC 5.3.1.9), encoded by NZ_CP032707_1_1028487_1030004.
- Glyceraldehyde3-phosphate + 6-O-phosphonato-beta-D-fructofuranose <=> D-Xylulose5-phosphate + D-Erythrose4-phosphate in the cytosol. beta-D-Fructose 6-phosphate:D-glyceraldehyde-3-phosphate glycolaldehyde transferase (EC 2.2.1.1), encoded by NZ_CP032707_1_1823219_1821258.
- TPP + D-Xylulose5-phosphate <=> Glyceraldehyde3-phosphate + 2-(1,2-Dihydroxyethyl)-TPP in the cytosol. D-xylulose-5-phosphate:thiamin diphosphate glycolaldehydetransferase (EC 2.2.1.1), encoded by NZ_CP032707_1_1823219_1821258.
- Glyceraldehyde3-phosphate + Sedoheptulose7-phosphate <=> D-Xylulose5-phosphate + alpha-D-Ribose 5-phosphate in the cytosol. Sedoheptulose-7-phosphate:D-glyceraldehyde-3-phosphate glycolaldehyde transferase (EC 2.2.1.1), encoded by NZ_CP032707_1_1823219_1821258.
- Aminofructose 6-phosphate + alpha-D-Ribose 5-phosphate <=> Sedoheptulose7-phosphate + Iminoerythrose 4-phosphate in the cytosol. sedoheptulose-7-phosphate:D-glyceraldehyde-3-phosphate glycolaldehydetransferase (EC 2.2.1.1), encoded by NZ_CP032707_1_1823219_1821258.
- TPP + Sedoheptulose7-phosphate <=> ribose-5-phosphate + 2-(1,2-Dihydroxyethyl)-TPP in the cytosol. D-Sedoheptulose-7-phosphate:thiamin diphosphate glycolaldehydetransferase (EC 2.2.1.1), encoded by NZ_CP032707_1_1823219_1821258.
- TPP + Sedoheptulose7-phosphate <=> 2-(1,2-Dihydroxyethyl)-TPP + alpha-D-Ribose 5-phosphate in the cytosol. D-Sedoheptulose-7-phosphate:thiamin diphosphate glycolaldehydetransferase (EC 2.2.1.1), encoded by NZ_CP032707_1_1823219_1821258.
- ATP + Acetate <=> ADP + Acetylphosphate in the cytosol. ATP:acetate phosphotransferase (EC 2.7.2.15, 2.7.2.1), encoded by NZ_CP032707_1_1821008_1819830.
- D-glucose-6-phosphate <=> beta-D-Glucose 6-phosphate in the cytosol. alpha-D-Glucose 6-phosphate ketol-isomerase (EC 5.3.1.9), encoded by NZ_CP032707_1_1028487_1030004.
- 2-Phospho-D-glycerate <=> H2O + Phosphoenolpyruvate in the cytosol. 2-phospho-D-glycerate hydro-lyase (phosphoenolpyruvate-forming) (EC 4.2.1.11), encoded by NZ_CP032707_1_2659360_2658086.
- H+ + ADP + Phosphoenolpyruvate => Pyruvate + ATP in the cytosol. ATP:pyruvate 2-O-phosphotransferase (EC 2.7.1.40), encoded by NZ_CP032707_1_474819_473431.
- H+ + Phosphoenolpyruvate + GDP => Pyruvate + GTP in the cytosol. GTP:pyruvate 2-O-phosphotransferase (EC 2.7.1.40), encoded by NZ_CP032707_1_474819_473431.
- H+ + Phosphoenolpyruvate + CDP => Pyruvate + CTP in the cytosol. CTP:pyruvate 2-O-phosphotransferase (EC 2.7.1.40), encoded by NZ_CP032707_1_474819_473431.
- H+ + UDP + Phosphoenolpyruvate => Pyruvate + UTP in the cytosol. UTP:pyruvate 2-O-phosphotransferase (EC 2.7.1.40), encoded by NZ_CP032707_1_474819_473431.
- H+ + Phosphoenolpyruvate + IDP => Pyruvate + ITP in the cytosol. ITP:pyruvate 2-O-phosphotransferase (EC 2.7.1.40), encoded by NZ_CP032707_1_474819_473431.
- H+ + Phosphoenolpyruvate + dADP => Pyruvate + dATP in the cytosol. dATP:pyruvate 2-O-phosphotransferase (EC 2.7.1.40), encoded by NZ_CP032707_1_474819_473431.
- H+ + Phosphoenolpyruvate + dGDP => Pyruvate + dGTP in the cytosol. dGTP:pyruvate 2-O-phosphotransferase (EC 2.7.1.40), encoded by NZ_CP032707_1_474819_473431.
- H+ + Phosphoenolpyruvate + NDP => Pyruvate + NTP in the cytosol. NTP:pyruvate O2-phosphotransferase (EC 2.7.1.40), encoded by NZ_CP032707_1_474819_473431.
- H2O + DPG => Phosphate + 2 H+ + 3-Phosphoglycerate in the cytosol. 2,3-bisphospho-D-glycerate 2-phosphohydrolase (EC 5.4.2.11, 3.1.3.13), encoded by NZ_CP032707_1_951244_950531.
- 2-Phospho-D-glycerate <=> 3-Phosphoglycerate in the cytosol. 2-Phospho-D-glycerate 2,3-phosphomutase (EC 5.4.2.11, 3.1.3.13), encoded by NZ_CP032707_1_951244_950531.
- ATP + beta-D-Glucose => H+ + ADP + beta-D-Glucose 6-phosphate in the cytosol. ATP:beta-D-glucose 6-phosphotransferase (EC 2.7.1.1, 2.7.1.2), encoded by NZ_CP032707_1_1500197_1499268.
- 3-Phospho-D-erythronate <=> H2O + Phosphoenol-4-deoxy-3-tetrulosonate in the cytosol. 3-Phospho-D-erythronate hydro-lyase (EC 4.2.1.11), encoded by NZ_CP032707_1_2659360_2658086.
- ATP + ALPHA-D-GLUCOSE => H+ + ADP + 6-O-phosphonato-alpha-D-glucopyranose in the cytosol. ATP:alpha-D-glucose 6-phosphotransferase (EC 2.7.1.1, 2.7.1.2), encoded by NZ_CP032707_1_1500197_1499268.
- 6-O-phosphonato-alpha-D-glucopyranose <=> 6-O-phosphonato-beta-D-fructofuranose in the cytosol. alpha-D-Glucose 6-phosphate ketol-isomerase (EC 5.3.1.9), encoded by NZ_CP032707_1_1028487_1030004.
- L-ribulose-5-phosphate <=> L-Xylulose 5-phosphate in the cytosol. Ribulose Phosphate 3 Epimerase (EC 5.1.3.1), encoded by NZ_CP032707_1_1003062_1003658.